One subsystem of Gut microbiome atlas model msp_0157, a genome-scale metabolic model of Klebsiella aerogenes (metagenomic species pangenome msp_0157): 14 reactions.
The model file names no subsystems; reactions are grouped by the subsystem or pathway that their identifiers have in BiGG, VMH, KEGG or MetaCyc, so a group may be only a fragment of its pathway.

reaction | equation | compartment | EC | gene rule | PMID
Pyridoxamine:oxygen oxidoreductase (deaminating) | H2O + O2 + PM -> NH3 + H2O2 + Pyridoxal | cytosol | 1.4.3.5 | - | -
ATP:pyridoxal 5'-phosphotransferase | ATP + Pyridoxal -> ADP + Pyridoxal phosphate | cytosol | 2.7.1.35 | - | -
Pyridoxine:NADP+ 4-oxidoreductase | NADPH + H+ + Pyridoxal -> NADP + Pyridoxol | cytosol | 1.1.1.65 | - | -
Pyridoxine:oxygen oxidoreductase (deaminating) | O2 + Pyridoxol -> H2O2 + Pyridoxal | cytosol | 1.1.3.12, 1.4.3.5 | - | -
ATP:pyridoxal 5'-phosphotransferase | ATP + Pyridoxol -> ADP + Pyridoxine phosphate | cytosol | 2.7.1.35 | - | -
Pyridoxine 5-phosphate:oxygen oxidoreductase (deaminating) | O2 + Pyridoxine phosphate -> Pyridoxal phosphate + H2O2 | cytosol | 1.4.3.5 | - | -
ATP:pyridoxal 5'-phosphotransferase | ATP + PM -> ADP + Pyridoxamine phosphate | cytosol | 2.7.1.35 | - | -
Pyridoxamine-5'-phosphate:oxygen oxidoreductase (deaminating) | H2O + O2 + Pyridoxamine phosphate -> NH3 + Pyridoxal phosphate + H2O2 | cytosol | 1.4.3.5 | - | -
4-phospho-D-erythronate:NAD+ 2-oxidoreductase | NAD + 4-Phosphoerythronate <-> NADH + H+ + 2-Oxo-3-hydroxy-4-phosphobutanoate | cytosol | 1.1.1.290 | - | -
O-Phospho-4-hydroxy-L-threonine:2-oxoglutarate aminotransferase | 2-Oxoglutarate + 4-(Phosphonooxy)-threonine <-> L-Glutamate + 2-Oxo-3-hydroxy-4-phosphobutanoate | cytosol | 2.6.1.52 | - | -
O-Phospho-4-hydroxy-L-threonine phospho-lyase (adding water) | H2O + 4-(Phosphonooxy)-threonine -> Phosphate + H+ + 4-Hydroxy-L-threonine | cytosol | 4.2.3.1 | - | -
NAD-dependent threonine 4-phosphate dehydrogenase | NAD + 4-(Phosphonooxy)-threonine <-> NADH + H+ + 2-Amino-3-oxo-4-phosphonooxybutyrate | cytosol | 1.1.1.262 | - | -
rxn05116 | H+ + 2-Amino-3-oxo-4-phosphonooxybutyrate -> CO2 + 3-Amino-2-oxopropyl phosphate | cytosol | - | - | -
pyridoxine 5'-phosphate synthase | 1-deoxy-D-xylulose5-phosphate + 3-Amino-2-oxopropyl phosphate -> 2 H2O + Phosphate + 2 H+ + Pyridoxine phosphate | cytosol | 2.6.99.2 | - | -

Subsystem: Vitamin B6 metabolism